AGORA2 Enterococcus faecalis TX1341: Glutathione metabolism
Organism: Enterococcus faecalis TX1341
6 reactions and 8 genes.

reaction | equation | compartment | EC | gene rule | PMID
AMPTASECG: Alanyl Aminopeptidase (Cys-Gly) | L-cysteinylglycine + H2O => L-cysteine + Glycine | cytosol | 3.4.11.1, 3.4.11.2, 3.4.11.23, 3.4.13.-, 3.4.13.18 | HMPREF9517_RS18255 or HMPREF9517_RS10235 | -
GLUCYS: Gamma-Glutamylcysteine Synthetase | ATP + L-cysteine + L-glutamate => ADP + gamma-L-Glutamyl-L-cysteine + H+ + phosphate | cytosol | 6.3.2.2 | HMPREF9517_RS14165 | -
GTHS: Glutathione Synthetase | ATP + gamma-L-Glutamyl-L-cysteine + Glycine => ADP + Reduced glutathione + H+ + phosphate | cytosol | 6.3.2.3 | HMPREF9517_RS14165 | -
GLTNOR: glutathione:NADP+ oxidoreductase (CoA-acylating) | CoA + Reduced glutathione + NADP+ <=> CoA-glutathione + NADPH | cytosol | - | HMPREF9517_RS04205 or WP_002365286.1 | -
GTHRD: glutathione disulfide reductase | 2 Reduced glutathione + NADP+ <=> Oxidized glutathione + H+ + NADPH | cytosol | 1.8.1.7 | HMPREF9517_RS14890 | -
TPTHOR: trypanothione:hydroperoxide oxidoreductase | N1,N8-Bis(glutathionyl)spermidine + Hydroperoxide <=> H2O + ROH + Trypanothione disulfide | cytosol | - | WP_002394733.1 or WP_002356396.1 | -